Fatty acid metabolism - Helicobacter pylori Puno135
KEGG pathway heu01212
Organism: Helicobacter pylori Puno135 (Prokaryotes > Bacteria > Campylobacterota > Helicobacter)
Derived from the reference map by orthology, which does not show that the pathway is active here.
Class: Pathway map

Fatty acid biosynthesis, elongation (module M00083, complete in this genome)
(1) Acetyl-[acyl-carrier protein] + Malonyl-[acyl-carrier protein] => Acetoacetyl-[acp]. Acetyl-[acyl-carrier protein] + Malonyl-[acyl-carrier protein] <=> Acetoacetyl-[acp] + CO2 + Acyl-carrier protein (R04355, EC 2.3.1.179). Catalysed by 3-oxoacyl-[acyl-carrier-protein] synthase II: HPPN135_02750.
(2) Acetoacetyl-[acp] => (3R)-3-Hydroxybutanoyl-[acyl-carrier protein]. (3R)-3-Hydroxybutanoyl-[acyl-carrier protein] + NADP+ <=> Acetoacetyl-[acp] + NADPH + H+ (R04533, EC 1.1.1.100). Catalysed by 3-oxoacyl-[acyl-carrier protein] reductase: fabG (HPPN135_02765).
(3) (3R)-3-Hydroxybutanoyl-[acyl-carrier protein] => But-2-enoyl-[acyl-carrier protein]. (3R)-3-Hydroxybutanoyl-[acyl-carrier protein] <=> But-2-enoyl-[acyl-carrier protein] + H2O (R04428, EC 4.2.1.59). Catalysed by 3-hydroxyacyl-[acyl-carrier-protein] dehydratase: fabZ (HPPN135_07055).
(4) But-2-enoyl-[acyl-carrier protein] => Butyryl-[acp]. Butyryl-[acp] + NAD+ <=> But-2-enoyl-[acyl-carrier protein] + NADH + H+ (R04429, EC 1.3.1.9). Catalysed by enoyl-[acyl-carrier protein] reductase I: HPPN135_00985. Alternatively: Butyryl-[acp] + NADP+ <=> But-2-enoyl-[acyl-carrier protein] + NADPH + H+ (R04430, EC 1.3.1.10). Catalysed by enoyl-[acyl-carrier protein] reductase I: HPPN135_00985.
(5) Butyryl-[acp] + Malonyl-[acyl-carrier protein] => 3-Oxohexanoyl-[acp]. Butyryl-[acp] + Malonyl-[acyl-carrier protein] <=> 3-Oxohexanoyl-[acp] + CO2 + Acyl-carrier protein (R04952, EC 2.3.1.179). Catalysed by 3-oxoacyl-[acyl-carrier-protein] synthase II: HPPN135_02750.
(6) 3-Oxohexanoyl-[acp] => (3R)-3-Hydroxyhexanoyl-[acyl-carrier protein]. (3R)-3-Hydroxyhexanoyl-[acyl-carrier protein] + NADP+ <=> 3-Oxohexanoyl-[acp] + NADPH + H+ (R04953, EC 1.1.1.100). Catalysed by 3-oxoacyl-[acyl-carrier protein] reductase: fabG.
(7) (3R)-3-Hydroxyhexanoyl-[acyl-carrier protein] => trans-Hex-2-enoyl-[acp]. (3R)-3-Hydroxyhexanoyl-[acyl-carrier protein] <=> trans-Hex-2-enoyl-[acp] + H2O (R04954, EC 4.2.1.59). Catalysed by 3-hydroxyacyl-[acyl-carrier-protein] dehydratase: fabZ.
(8) trans-Hex-2-enoyl-[acp] => Hexanoyl-[acp]. Hexanoyl-[acp] + NAD+ <=> trans-Hex-2-enoyl-[acp] + NADH + H+ (R04955, EC 1.3.1.9). Catalysed by enoyl-[acyl-carrier protein] reductase I: HPPN135_00985. Alternatively: Hexanoyl-[acp] + NADP+ <=> trans-Hex-2-enoyl-[acp] + NADPH + H+ (R04956, EC 1.3.1.10). Catalysed by enoyl-[acyl-carrier protein] reductase I: HPPN135_00985.
(9) Hexanoyl-[acp] + Malonyl-[acyl-carrier protein] => 3-Oxooctanoyl-[acp]. Hexanoyl-[acp] + Malonyl-[acyl-carrier protein] <=> 3-Oxooctanoyl-[acp] + CO2 + Acyl-carrier protein (R04957, EC 2.3.1.179). Catalysed by 3-oxoacyl-[acyl-carrier-protein] synthase II: HPPN135_02750.
(10) 3-Oxooctanoyl-[acp] => (3R)-3-Hydroxyoctanoyl-[acyl-carrier protein]. (3R)-3-Hydroxyoctanoyl-[acyl-carrier protein] + NADP+ <=> 3-Oxooctanoyl-[acp] + NADPH + H+ (R04536, EC 1.1.1.100). Catalysed by 3-oxoacyl-[acyl-carrier protein] reductase: fabG.
(11) (3R)-3-Hydroxyoctanoyl-[acyl-carrier protein] => trans-Oct-2-enoyl-[acp]. (3R)-3-Hydroxyoctanoyl-[acyl-carrier protein] <=> trans-Oct-2-enoyl-[acp] + H2O (R04537, EC 4.2.1.59). Catalysed by 3-hydroxyacyl-[acyl-carrier-protein] dehydratase: fabZ.
(12) trans-Oct-2-enoyl-[acp] => Octanoyl-[acp]. Octanoyl-[acp] + NAD+ <=> trans-Oct-2-enoyl-[acp] + NADH + H+ (R04958, EC 1.3.1.9). Catalysed by enoyl-[acyl-carrier protein] reductase I: HPPN135_00985. Alternatively: Octanoyl-[acp] + NADP+ <=> trans-Oct-2-enoyl-[acp] + NADPH + H+ (R04959, EC 1.3.1.10). Catalysed by enoyl-[acyl-carrier protein] reductase I: HPPN135_00985.
(13) Octanoyl-[acp] + Malonyl-[acyl-carrier protein] => 3-Oxodecanoyl-[acp]. Octanoyl-[acp] + Malonyl-[acyl-carrier protein] <=> 3-Oxodecanoyl-[acp] + CO2 + Acyl-carrier protein (R04960, EC 2.3.1.179). Catalysed by 3-oxoacyl-[acyl-carrier-protein] synthase II: HPPN135_02750.
(14) 3-Oxodecanoyl-[acp] => (3R)-3-Hydroxydecanoyl-[acyl-carrier protein]. (3R)-3-Hydroxydecanoyl-[acyl-carrier protein] + NADP+ <=> 3-Oxodecanoyl-[acp] + NADPH (R04534, EC 1.1.1.100). Catalysed by 3-oxoacyl-[acyl-carrier protein] reductase: fabG.
(15) (3R)-3-Hydroxydecanoyl-[acyl-carrier protein] => trans-Dec-2-enoyl-[acp]. (3R)-3-Hydroxydecanoyl-[acyl-carrier protein] <=> trans-Dec-2-enoyl-[acp] + H2O (R04535, EC 4.2.1.59). Catalysed by 3-hydroxyacyl-[acyl-carrier-protein] dehydratase: fabZ.
(16) trans-Dec-2-enoyl-[acp] => Decanoyl-[acp]. Decanoyl-[acp] + NAD+ <=> trans-Dec-2-enoyl-[acp] + NADH + H+ (R04961, EC 1.3.1.9). Catalysed by enoyl-[acyl-carrier protein] reductase I: HPPN135_00985. Alternatively: Decanoyl-[acp] + NADP+ <=> trans-Dec-2-enoyl-[acp] + NADPH + H+ (R04962, EC 1.3.1.10). Catalysed by enoyl-[acyl-carrier protein] reductase I: HPPN135_00985.
(17) Decanoyl-[acp] + Malonyl-[acyl-carrier protein] => 3-Oxododecanoyl-[acp]. Decanoyl-[acp] + Malonyl-[acyl-carrier protein] <=> 3-Oxododecanoyl-[acp] + CO2 + Acyl-carrier protein (R04963, EC 2.3.1.179). Catalysed by 3-oxoacyl-[acyl-carrier-protein] synthase II: HPPN135_02750.
(18) 3-Oxododecanoyl-[acp] => (3R)-3-Hydroxydodecanoyl-[acyl-carrier protein]. (3R)-3-Hydroxydodecanoyl-[acyl-carrier protein] + NADP+ <=> 3-Oxododecanoyl-[acp] + NADPH + H+ (R04964, EC 1.1.1.100). Catalysed by 3-oxoacyl-[acyl-carrier protein] reductase: fabG.
(19) (3R)-3-Hydroxydodecanoyl-[acyl-carrier protein] => trans-Dodec-2-enoyl-[acp]. (3R)-3-Hydroxydodecanoyl-[acyl-carrier protein] <=> trans-Dodec-2-enoyl-[acp] + H2O (R04965, EC 4.2.1.59). Catalysed by 3-hydroxyacyl-[acyl-carrier-protein] dehydratase: fabZ.
(20) trans-Dodec-2-enoyl-[acp] => Dodecanoyl-[acyl-carrier protein]. Dodecanoyl-[acyl-carrier protein] + NAD+ <=> trans-Dodec-2-enoyl-[acp] + NADH + H+ (R04724, EC 1.3.1.9). Catalysed by enoyl-[acyl-carrier protein] reductase I: HPPN135_00985. Alternatively: Dodecanoyl-[acyl-carrier protein] + NADP+ <=> trans-Dodec-2-enoyl-[acp] + NADPH + H+ (R04725, EC 1.3.1.10). Catalysed by enoyl-[acyl-carrier protein] reductase I: HPPN135_00985.
(21) Dodecanoyl-[acyl-carrier protein] + Malonyl-[acyl-carrier protein] => 3-Oxotetradecanoyl-[acp]. Dodecanoyl-[acyl-carrier protein] + Malonyl-[acyl-carrier protein] <=> 3-Oxotetradecanoyl-[acp] + CO2 + Acyl-carrier protein (R04726, EC 2.3.1.179). Catalysed by 3-oxoacyl-[acyl-carrier-protein] synthase II: HPPN135_02750.
(22) 3-Oxotetradecanoyl-[acp] => (3R)-3-Hydroxytetradecanoyl-[acyl-carrier protein]. (3R)-3-Hydroxytetradecanoyl-[acyl-carrier protein] + NADP+ <=> 3-Oxotetradecanoyl-[acp] + NADPH + H+ (R04566, EC 1.1.1.100). Catalysed by 3-oxoacyl-[acyl-carrier protein] reductase: fabG.
(23) (3R)-3-Hydroxytetradecanoyl-[acyl-carrier protein] => trans-Tetradec-2-enoyl-[acp]. (3R)-3-Hydroxytetradecanoyl-[acyl-carrier protein] <=> trans-Tetradec-2-enoyl-[acp] + H2O (R04568, EC 4.2.1.59). Catalysed by 3-hydroxyacyl-[acyl-carrier-protein] dehydratase: fabZ.
(24) trans-Tetradec-2-enoyl-[acp] => Tetradecanoyl-[acp]. Tetradecanoyl-[acp] + NAD+ <=> trans-Tetradec-2-enoyl-[acp] + NADH + H+ (R04966, EC 1.3.1.9). Catalysed by enoyl-[acyl-carrier protein] reductase I: HPPN135_00985. Alternatively: Tetradecanoyl-[acp] + NADP+ <=> trans-Tetradec-2-enoyl-[acp] + NADPH + H+ (R04967, EC 1.3.1.10). Catalysed by enoyl-[acyl-carrier protein] reductase I: HPPN135_00985.
(25) Tetradecanoyl-[acp] + Malonyl-[acyl-carrier protein] => 3-Oxohexadecanoyl-[acp]. Tetradecanoyl-[acp] + Malonyl-[acyl-carrier protein] <=> 3-Oxohexadecanoyl-[acp] + CO2 + Acyl-carrier protein (R04968, EC 2.3.1.179). Catalysed by 3-oxoacyl-[acyl-carrier-protein] synthase II: HPPN135_02750.
(26) 3-Oxohexadecanoyl-[acp] => (3R)-3-Hydroxypalmitoyl-[acyl-carrier protein]. (3R)-3-Hydroxypalmitoyl-[acyl-carrier protein] + NADP+ <=> 3-Oxohexadecanoyl-[acp] + NADPH + H+ (R04543, EC 1.1.1.100). Catalysed by 3-oxoacyl-[acyl-carrier protein] reductase: fabG.
(27) (3R)-3-Hydroxypalmitoyl-[acyl-carrier protein] => trans-Hexadec-2-enoyl-[acp]. (3R)-3-Hydroxypalmitoyl-[acyl-carrier protein] <=> trans-Hexadec-2-enoyl-[acp] + H2O (R04544, EC 4.2.1.59). Catalysed by 3-hydroxyacyl-[acyl-carrier-protein] dehydratase: fabZ.
(28) trans-Hexadec-2-enoyl-[acp] => Hexadecanoyl-[acp]. Hexadecanoyl-[acp] + NAD+ <=> trans-Hexadec-2-enoyl-[acp] + NADH + H+ (R04969, EC 1.3.1.9). Catalysed by enoyl-[acyl-carrier protein] reductase I: HPPN135_00985. Alternatively: Hexadecanoyl-[acp] + NADP+ <=> trans-Hexadec-2-enoyl-[acp] + NADPH + H+ (R04970, EC 1.3.1.10). Catalysed by enoyl-[acyl-carrier protein] reductase I: HPPN135_00985.

Fatty acid biosynthesis, initiation (module M00082, complete in this genome)
(1) Acetyl-CoA => Malonyl-CoA. ATP + Acetyl-CoA + HCO3- <=> ADP + Orthophosphate + Malonyl-CoA (R00742, EC 6.4.1.2). Catalysed by acetyl-CoA carboxylase, biotin carboxylase subunit: HPPN135_05540; acetyl-CoA carboxylase carboxyl transferase subunit alpha: HPPN135_02745; acetyl-CoA carboxylase carboxyl transferase subunit beta: HPPN135_04705; acetyl-CoA carboxylase biotin carboxyl carrier protein: HPPN135_05535.
(2) Malonyl-CoA => Malonyl-[acyl-carrier protein]. Malonyl-CoA + Acyl-carrier protein <=> CoA + Malonyl-[acyl-carrier protein] (R01626, EC 2.3.1.39). Catalysed by [acyl-carrier-protein] S-malonyltransferase: HPPN135_00455.
(3) From the substrate of step 1: Acetyl-CoA => Acetyl-[acyl-carrier protein]. Reaction R01624. No gene is listed for this step.
(4) Acetyl-[acyl-carrier protein] + Malonyl-[acyl-carrier protein] => Acetoacetyl-[acp]. Reaction R04355 (HPPN135_02750), as in step 1 of module M00083.
Alternative to steps 3-4: Acetyl-CoA + Malonyl-[acyl-carrier protein] => Acetoacetyl-[acp]. Acetyl-CoA + Malonyl-[acyl-carrier protein] <=> Acetoacetyl-[acp] + CoA + CO2 (R10707, EC 2.3.1.180). Catalysed by 3-oxoacyl-[acyl-carrier-protein] synthase III: HPPN135_01020.

Further reactions
3-Oxohexanoyl-CoA <=> Butanoyl-CoA + Acetyl-CoA. Acetyl-CoA + Butanoyl-CoA <=> CoA + 3-Oxohexanoyl-CoA (R01177, EC 2.3.1.9). Catalysed by acetyl-CoA C-acetyltransferase: HPPN135_03400.
Acetoacetyl-CoA <=> Acetyl-CoA. 2 Acetyl-CoA <=> CoA + Acetoacetyl-CoA (R00238, EC 2.3.1.9). Catalysed by acetyl-CoA C-acetyltransferase: HPPN135_03400.
Hexadecanoyl-[acp] => 3-Oxostearoyl-[acp]. Hexadecanoyl-[acp] + Malonyl-[acyl-carrier protein] <=> 3-Oxostearoyl-[acp] + Acyl-carrier protein + CO2 (R07762, EC 2.3.1.179). Catalysed by 3-oxoacyl-[acyl-carrier-protein] synthase II: HPPN135_02750.
3-Oxostearoyl-[acp] => (3R)-3-Hydroxyoctadecanoyl-[acyl-carrier protein]. 3-Oxostearoyl-[acp] + NADPH + H+ <=> (3R)-3-Hydroxyoctadecanoyl-[acyl-carrier protein] + NADP+ (R07763, EC 1.1.1.100). Catalysed by 3-oxoacyl-[acyl-carrier protein] reductase: fabG.
(3R)-3-Hydroxyoctadecanoyl-[acyl-carrier protein] => (2E)-Octadecenoyl-[acp]. (3R)-3-Hydroxyoctadecanoyl-[acyl-carrier protein] <=> (2E)-Octadecenoyl-[acp] + H2O (R07764, EC 2.3.1.-, 4.2.1.-). Catalysed by 3-hydroxyacyl-[acyl-carrier-protein] dehydratase: fabZ.
(2E)-Octadecenoyl-[acp] => Octadecanoyl-[acyl-carrier protein]. (2E)-Octadecenoyl-[acp] + NADH + H+ <=> Octadecanoyl-[acyl-carrier protein] + NAD+ (R07765, EC 1.3.1.9). Catalysed by enoyl-[acyl-carrier protein] reductase I: HPPN135_00985.

Modules complete in this genome
Fatty acid biosynthesis, initiation (M00082)
Fatty acid biosynthesis, elongation (M00083)
